One subsystem of AGORA2 Alistipes indistinctus ERR2221377, a genome-scale metabolic model of Alistipes indistinctus ERR2221377, version 2.01: 102 reactions and 9 genes.

reaction | equation | compartment | EC | gene rule | PMID
enoyl-[acyl-carrier-protein] reductase (NADH) (n-C10:0) | H+ + NADH + trans-Dec-2-enoyl-[acyl-carrier protein] → Decanoyl-ACP (n-C10:0ACP) + NAD+ | cytosol | 1.3.1.9 | ERR2221377.contigs.RAST.CDS.1045 | -
3-oxoacyl-[acyl-carrier-protein] synthase (n-C12:0) | Decanoyl-ACP (n-C10:0ACP) + H+ + Malonyl-[acyl-carrier protein] → 3-Oxododecanoyl-[acyl-carrier protein] + acyl carrier protein + CO2 | cytosol | 2.3.1.41 | ERR2221377.contigs.RAST.CDS.2354 and ERR2221377.contigs.RAST.CDS.1120 | -
3-oxoacyl-[acyl-carrier-protein] reductase (n-C12:0) | 3-Oxododecanoyl-[acyl-carrier protein] + H+ + NADPH ⇌ (R)-3-Hydroxydodecanoyl-[acyl-carrier protein] + NADP+ | cytosol | 1.1.1.100 | ERR2221377.contigs.RAST.CDS.425 or ERR2221377.contigs.RAST.CDS.368 or ERR2221377.contigs.RAST.CDS.2057 | -
Fatty-acyl-ACP synthase (n-C14:0ACP), reversed | acyl carrier protein + CO2 + H2O + Myristoyl-ACP (n-C14:0ACP) + 2 NADP+ → Dodecanoyl-ACP (n-C12:0ACP) + 3 H+ + Malonyl-[acyl-carrier protein] + 2 NADPH | cytosol | - | - | -
3-oxoacyl-[acyl-carrier-protein] synthase (n-C14:0) | Dodecanoyl-ACP (n-C12:0ACP) + H+ + Malonyl-[acyl-carrier protein] → 3-Oxotetradecanoyl-[acyl-carrier protein] + acyl carrier protein + CO2 | cytosol | 2.3.1.41 | ERR2221377.contigs.RAST.CDS.1120 and ERR2221377.contigs.RAST.CDS.2354 | -
3-oxoacyl-[acyl-carrier-protein] reductase (n-C14:0) | 3-Oxotetradecanoyl-[acyl-carrier protein] + H+ + NADPH ⇌ (R)-3-Hydroxytetradecanoyl-[acyl-carrier protein] + NADP+ | cytosol | 1.1.1.100 | ERR2221377.contigs.RAST.CDS.425 or ERR2221377.contigs.RAST.CDS.368 or ERR2221377.contigs.RAST.CDS.2057 | -
3-oxoacyl-[acyl-carrier-protein] synthase (n-C10:0) | H+ + Malonyl-[acyl-carrier protein] + Octanoyl-ACP (n-C8:0ACP) → 3-Oxodecanoyl-[acyl-carrier protein] + acyl carrier protein + CO2 | cytosol | 2.3.1.41 | ERR2221377.contigs.RAST.CDS.1120 and ERR2221377.contigs.RAST.CDS.2354 | -
3-oxoacyl-[acyl-carrier-protein] reductase (n-C10:0) | 3-Oxodecanoyl-[acyl-carrier protein] + H+ + NADPH ⇌ (R)-3-Hydroxydecanoyl-[acyl-carrier protein] + NADP+ | cytosol | 1.1.1.100 | ERR2221377.contigs.RAST.CDS.425 or ERR2221377.contigs.RAST.CDS.368 or ERR2221377.contigs.RAST.CDS.2057 | -
10-methyl-undecanoyl-ACPmalonyl-[acyl-carrier-protein] C-acyltransferase (decarboxylating) | 10-methyl-undecanoyl-ACP + H+ + Malonyl-[acyl-carrier protein] → 12-methyl-3-oxo-tridecanoyl-ACP + acyl carrier protein + CO2 | cytosol | 2.3.1.41 | ERR2221377.contigs.RAST.CDS.1120 and ERR2221377.contigs.RAST.CDS.2354 | -
12-methyl-3-oxo-tridecanoyl-ACPNADP+ oxidoreductase | 12-methyl-3-oxo-tridecanoyl-ACP + H+ + NADPH ⇌ 12-methyl-3-hydroxy-tridecanoyl-ACP + NADP+ | cytosol | 1.1.1.100 | ERR2221377.contigs.RAST.CDS.425 or ERR2221377.contigs.RAST.CDS.2057 or ERR2221377.contigs.RAST.CDS.368 | -
10-methyl-dodecanoyl-ACPmalonyl-[acyl-carrier-protein] C-acyltransferase (decarboxylating) | 10-methyl-dodecanoyl-ACP + H+ + Malonyl-[acyl-carrier protein] → 12-methyl-3-oxo-tetra-decanoyl-ACP + acyl carrier protein + CO2 | cytosol | 2.3.1.41 | ERR2221377.contigs.RAST.CDS.2354 and ERR2221377.contigs.RAST.CDS.1120 | -
12-methyl-3-oxo-tetra-decanoyl-ACPNADP+ oxidoreductase | 12-methyl-3-oxo-tetra-decanoyl-ACP + H+ + NADPH ⇌ 12-methyl-3-hydroxy-tetra-decanoyl-ACP + NADP+ | cytosol | 1.1.1.100 | ERR2221377.contigs.RAST.CDS.2057 or ERR2221377.contigs.RAST.CDS.368 or ERR2221377.contigs.RAST.CDS.425 | -
12-methyl-3-hydroxy-tetra-decanoyl-ACP hydro-lyase | 12-methyl-3-hydroxy-tetra-decanoyl-ACP → 12-methyl-trans-tetra-dec-2-enoyl-ACP + H2O | cytosol | 4.2.1.59 | - | -
12-methyl-trans-tetra-dec-2-enoyl-ACPNAD+ oxidoreductase (A-specific) | 12-methyl-trans-tetra-dec-2-enoyl-ACP + H+ + NADH → 12-methyl-tetra-decanoyl-ACP + NAD+ | cytosol | 1.3.1.9 | ERR2221377.contigs.RAST.CDS.1045 | -
12-methyl-tetra-decanoyl-ACPmalonyl-[acyl-carrier-protein] C-acyltransferase (decarboxylating) | 12-methyl-tetra-decanoyl-ACP + H+ + Malonyl-[acyl-carrier protein] → 14-methyl-3-oxo-hexa-decanoyl-ACP + acyl carrier protein + CO2 | cytosol | 2.3.1.41 | ERR2221377.contigs.RAST.CDS.1120 and ERR2221377.contigs.RAST.CDS.2354 | -
14-methyl-3-oxo-hexa-decanoyl-ACPNADP+ oxidoreductase | 14-methyl-3-oxo-hexa-decanoyl-ACP + H+ + NADPH ⇌ 14-methyl-3-hydroxy-hexa-decanoyl-ACP + NADP+ | cytosol | 1.1.1.100 | ERR2221377.contigs.RAST.CDS.368 or ERR2221377.contigs.RAST.CDS.2057 or ERR2221377.contigs.RAST.CDS.425 | -
14-methyl-3-hydroxy-hexa-decanoyl-ACP hydro-lyase | 14-methyl-3-hydroxy-hexa-decanoyl-ACP → 14-methyl-trans-hexa-dec-2-enoyl-ACP + H2O | cytosol | 4.2.1.59 | - | -
14-methyl-trans-hexa-dec-2-enoyl-ACPNAD+ oxidoreductase (A-specific) | 14-methyl-trans-hexa-dec-2-enoyl-ACP + H+ + NADH → 14-methyl-hexa-decanoyl-ACP + NAD+ | cytosol | 1.3.1.9 | ERR2221377.contigs.RAST.CDS.1045 | -
11-methyl-dodecanoyl-ACPmalonyl-[acyl-carrier-protein] C-acyltransferase (decarboxylating) | 11-methyl-dodecanoyl-ACP + H+ + Malonyl-[acyl-carrier protein] → 13-methyl-3-oxo-tetra-decanoyl-ACP + acyl carrier protein + CO2 | cytosol | 2.3.1.41 | ERR2221377.contigs.RAST.CDS.1120 and ERR2221377.contigs.RAST.CDS.2354 | -
13-methyl-3-oxo-tetra-decanoyl-ACPNADP+ oxidoreductase | 13-methyl-3-oxo-tetra-decanoyl-ACP + H+ + NADPH ⇌ 13-methyl-3-hydroxy-tetra-decanoyl-ACP + NADP+ | cytosol | 1.1.1.100 | ERR2221377.contigs.RAST.CDS.425 or ERR2221377.contigs.RAST.CDS.368 or ERR2221377.contigs.RAST.CDS.2057 | -
13-methyl-3-hydroxy-tetra-decanoyl-ACP hydro-lyase | 13-methyl-3-hydroxy-tetra-decanoyl-ACP → 13-methyl-trans-tetra-dec-2-enoyl-ACP + H2O | cytosol | 4.2.1.59 | - | -
13-methyl-trans-tetra-dec-2-enoyl-ACPNAD+ oxidoreductase (A-specific) | 13-methyl-trans-tetra-dec-2-enoyl-ACP + H+ + NADH → 13-methyl-tetra-decanoyl-ACP + NAD+ | cytosol | 1.3.1.9 | ERR2221377.contigs.RAST.CDS.1045 | -
13-methyl-tetra-decanoyl-ACPmalonyl-[acyl-carrier-protein] C-acyltransferase (decarboxylating) | 13-methyl-tetra-decanoyl-ACP + H+ + Malonyl-[acyl-carrier protein] → 15-methyl-3-oxo-hexa-decanoyl-ACP + acyl carrier protein + CO2 | cytosol | 2.3.1.41 | ERR2221377.contigs.RAST.CDS.1120 and ERR2221377.contigs.RAST.CDS.2354 | -
15-methyl-3-oxo-hexa-decanoyl-ACPNADP+ oxidoreductase | 15-methyl-3-oxo-hexa-decanoyl-ACP + H+ + NADPH ⇌ 15-methyl-3-hydroxy-hexa-decanoyl-ACP + NADP+ | cytosol | 1.1.1.100 | ERR2221377.contigs.RAST.CDS.425 or ERR2221377.contigs.RAST.CDS.2057 or ERR2221377.contigs.RAST.CDS.368 | -
15-methyl-3-hydroxy-hexa-decanoyl-ACP hydro-lyase | 15-methyl-3-hydroxy-hexa-decanoyl-ACP → 15-methyl-trans-hexa-dec-2-enoyl-ACP + H2O | cytosol | 4.2.1.59 | - | -
15-methyl-trans-hexa-dec-2-enoyl-ACPNAD+ oxidoreductase (A-specific) | 15-methyl-trans-hexa-dec-2-enoyl-ACP + H+ + NADH → 15-methyl-hexa-decanoyl-ACP + NAD+ | cytosol | 1.3.1.9 | ERR2221377.contigs.RAST.CDS.1045 | -
12-methyl-tridecanoyl-ACPmalonyl-[acyl-carrier-protein] C-acyltransferase (decarboxylating) | 12-methyl-tridecanoyl-ACP + H+ + Malonyl-[acyl-carrier protein] → 14-methyl-3-oxo-pentadecanoyl-ACP + acyl carrier protein + CO2 | cytosol | 2.3.1.41 | ERR2221377.contigs.RAST.CDS.1120 and ERR2221377.contigs.RAST.CDS.2354 | -
14-methyl-3-oxo-pentadecanoyl-ACPNADP+ oxidoreductase | 14-methyl-3-oxo-pentadecanoyl-ACP + H+ + NADPH ⇌ 14-methyl-3-hydroxy-pentadecanoyl-ACP + NADP+ | cytosol | 1.1.1.100 | ERR2221377.contigs.RAST.CDS.368 or ERR2221377.contigs.RAST.CDS.2057 or ERR2221377.contigs.RAST.CDS.425 | -
3-oxoacyl-[acyl-carrier-protein] synthase (n-C16:0) | H+ + Malonyl-[acyl-carrier protein] + Myristoyl-ACP (n-C14:0ACP) → 3-Oxohexadecanoyl-[acyl-carrier protein] + acyl carrier protein + CO2 | cytosol | 2.3.1.41 | ERR2221377.contigs.RAST.CDS.1120 and ERR2221377.contigs.RAST.CDS.2354 | -
3-oxoacyl-[acyl-carrier-protein] reductase (n-C16:0) | 3-Oxohexadecanoyl-[acyl-carrier protein] + H+ + NADPH ⇌ R-3-hydroxypalmitoyl-[acyl-carrier protein] + NADP+ | cytosol | 1.1.1.100 | ERR2221377.contigs.RAST.CDS.425 or ERR2221377.contigs.RAST.CDS.368 or ERR2221377.contigs.RAST.CDS.2057 | -
3-oxoacyl-[acyl-carrier-protein] synthase (n-C18:0) | H+ + Malonyl-[acyl-carrier protein] + Palmitoyl-ACP (n-C16:0ACP) → 3-Oxooctadecanoyl-[acyl-carrier protein] + acyl carrier protein + CO2 | cytosol | 2.3.1.41 | ERR2221377.contigs.RAST.CDS.2354 and ERR2221377.contigs.RAST.CDS.1120 | -
3-oxoacyl-[acyl-carrier-protein] reductase (n-C18:0) | 3-Oxooctadecanoyl-[acyl-carrier protein] + H+ + NADPH ⇌ (R)-3-Hydroxyoctadecanoyl-[acyl-carrier protein] + NADP+ | cytosol | 1.1.1.100 | ERR2221377.contigs.RAST.CDS.2057 or ERR2221377.contigs.RAST.CDS.368 or ERR2221377.contigs.RAST.CDS.425 | -
2-methylpropionyl-ACPmalonyl-[acyl-carrier-protein] C-acyltransferase (decarboxylating) | 2-methylpropionyl-ACP,isobutyryl-ACP + H+ + Malonyl-[acyl-carrier protein] → 4-methyl-3-oxo-pentanoyl-ACP + acyl carrier protein + CO2 | cytosol | 2.3.1.41 | ERR2221377.contigs.RAST.CDS.1120 and ERR2221377.contigs.RAST.CDS.2354 | -
4-methyl-3-oxo-pentanoyl-ACPNADP+ oxidoreductase | 4-methyl-3-oxo-pentanoyl-ACP + H+ + NADPH ⇌ 4-methyl-3-hydroxy-pentanoyl-ACP + NADP+ | cytosol | 1.1.1.100 | ERR2221377.contigs.RAST.CDS.368 or ERR2221377.contigs.RAST.CDS.2057 or ERR2221377.contigs.RAST.CDS.425 | -
3-methylbutanoyl-ACPmalonyl-[acyl-carrier-protein] C-acyltransferase (decarboxylating) | 3-methylbutanoyl-ACP,isovaleryl-ACP + H+ + Malonyl-[acyl-carrier protein] → 5-methyl-3-oxo-hexanoyl-ACP + acyl carrier protein + CO2 | cytosol | 2.3.1.41 | ERR2221377.contigs.RAST.CDS.1120 and ERR2221377.contigs.RAST.CDS.2354 | -
5-methyl-3-oxo-hexanoyl-ACPNADP+ oxidoreductase | 5-methyl-3-oxo-hexanoyl-ACP + H+ + NADPH ⇌ 5-methyl-3-hydroxy-hexanoyl-ACP + NADP+ | cytosol | 1.1.1.100 | ERR2221377.contigs.RAST.CDS.425 or ERR2221377.contigs.RAST.CDS.368 or ERR2221377.contigs.RAST.CDS.2057 | -
5-methyl-3-hydroxy-hexanoyl-ACP hydro-lyase | 5-methyl-3-hydroxy-hexanoyl-ACP → 5-methyl-trans-hex-2-enoyl-ACP + H2O | cytosol | 4.2.1.59 | - | -
5-methyl-trans-hex-2-enoyl-ACPNAD+ oxidoreductase (A-specific) | 5-methyl-trans-hex-2-enoyl-ACP + H+ + NADH → 5-methyl-hexanoyl-ACP + NAD+ | cytosol | 1.3.1.9 | ERR2221377.contigs.RAST.CDS.1045 | -
5-methyl-hexanoyl-ACPmalonyl-[acyl-carrier-protein] C-acyltransferase (decarboxylating) | 5-methyl-hexanoyl-ACP + H+ + Malonyl-[acyl-carrier protein] → 7-methyl-3-oxo-octanoyl-ACP + acyl carrier protein + CO2 | cytosol | 2.3.1.41 | ERR2221377.contigs.RAST.CDS.2354 and ERR2221377.contigs.RAST.CDS.1120 | -
7-methyl-3-oxo-octanoyl-ACPNADP+ oxidoreductase | 7-methyl-3-oxo-octanoyl-ACP + H+ + NADPH ⇌ 7-methyl-3-hydroxy-octanoyl-ACP + NADP+ | cytosol | 1.1.1.100 | ERR2221377.contigs.RAST.CDS.2057 or ERR2221377.contigs.RAST.CDS.368 or ERR2221377.contigs.RAST.CDS.425 | -
7-methyl-3-hydroxy-octanoyl-ACP hydro-lyase | 7-methyl-3-hydroxy-octanoyl-ACP → 7-methyl-trans-oct-2-enoyl-ACP + H2O | cytosol | 4.2.1.59 | - | -
7-methyl-trans-oct-2-enoyl-ACPNAD+ oxidoreductase (A-specific) | 7-methyl-trans-oct-2-enoyl-ACP + H+ + NADH → 7-methyl-octanoyl-ACP + NAD+ | cytosol | 1.3.1.9 | ERR2221377.contigs.RAST.CDS.1045 | -
7-methyl-octanoyl-ACPmalonyl-[acyl-carrier-protein] C-acyltransferase (decarboxylating) | 7-methyl-octanoyl-ACP + H+ + Malonyl-[acyl-carrier protein] → 9-methyl-3-oxo-decanoyl-ACP + acyl carrier protein + CO2 | cytosol | 2.3.1.41 | ERR2221377.contigs.RAST.CDS.2354 and ERR2221377.contigs.RAST.CDS.1120 | -
9-methyl-3-oxo-decanoyl-ACPNADP+ oxidoreductase | 9-methyl-3-oxo-decanoyl-ACP + H+ + NADPH ⇌ 9-methyl-3-hydroxy-decanoyl-ACP + NADP+ | cytosol | 1.1.1.100 | ERR2221377.contigs.RAST.CDS.425 or ERR2221377.contigs.RAST.CDS.2057 or ERR2221377.contigs.RAST.CDS.368 | -
9-methyl-3-hydroxy-decanoyl-ACP hydro-lyase | 9-methyl-3-hydroxy-decanoyl-ACP → 9-methyl-trans-dec-2-enoyl-ACP + H2O | cytosol | 4.2.1.59 | - | -
9-methyl-trans-dec-2-enoyl-ACPNAD+ oxidoreductase (A-specific) | 9-methyl-trans-dec-2-enoyl-ACP + H+ + NADH → 9-methyl-decanoyl-ACP + NAD+ | cytosol | 1.3.1.9 | ERR2221377.contigs.RAST.CDS.1045 | -
9-methyl-decanoyl-ACPmalonyl-[acyl-carrier-protein] C-acyltransferase (decarboxylating) | 9-methyl-decanoyl-ACP + H+ + Malonyl-[acyl-carrier protein] → 11-methyl-3-oxo-dodecanoyl-ACP + acyl carrier protein + CO2 | cytosol | 2.3.1.41 | ERR2221377.contigs.RAST.CDS.2354 and ERR2221377.contigs.RAST.CDS.1120 | -
11-methyl-3-oxo-dodecanoyl-ACPNADP+ oxidoreductase | 11-methyl-3-oxo-dodecanoyl-ACP + H+ + NADPH ⇌ 11-methyl-3-hydroxy-dodecanoyl-ACP + NADP+ | cytosol | 1.1.1.100 | ERR2221377.contigs.RAST.CDS.425 or ERR2221377.contigs.RAST.CDS.2057 or ERR2221377.contigs.RAST.CDS.368 | -
11-methyl-3-hydroxy-dodecanoyl-ACP hydro-lyase | 11-methyl-3-hydroxy-dodecanoyl-ACP → 11-methyl-trans-dodec-2-enoyl-ACP + H2O | cytosol | 4.2.1.59 | - | -
11-methyl-trans-dodec-2-enoyl-ACPNAD+ oxidoreductase (A-specific) | 11-methyl-trans-dodec-2-enoyl-ACP + H+ + NADH → 11-methyl-dodecanoyl-ACP + NAD+ | cytosol | 1.3.1.9 | ERR2221377.contigs.RAST.CDS.1045 | -
4-methyl-3-oxo-hexanoyl-ACPmalonyl-[acyl-carrier-protein] C-acyltransferase (decarboxylating) | 2-methylbutanoyl-ACP,2-methylbutyryl-ACP + H+ + Malonyl-[acyl-carrier protein] → 4-methyl-3-oxo-hexanoyl-ACP + acyl carrier protein + CO2 | cytosol | 2.3.1.41 | ERR2221377.contigs.RAST.CDS.2354 and ERR2221377.contigs.RAST.CDS.1120 | -
4-methyl-3-oxo-hexanoyl-ACPNADP+ oxidoreductase | 4-methyl-3-oxo-hexanoyl-ACP + H+ + NADPH ⇌ 4-methyl-3-hydroxy-hexanoyl-ACP + NADP+ | cytosol | 1.1.1.100 | ERR2221377.contigs.RAST.CDS.425 or ERR2221377.contigs.RAST.CDS.2057 or ERR2221377.contigs.RAST.CDS.368 | -
4-methyl-3-hydroxy-hexanoyl-ACP hydro-lyase | 4-methyl-3-hydroxy-hexanoyl-ACP → 4-methyl-trans-hex-2-enoyl-ACP + H2O | cytosol | 4.2.1.59 | - | -
4-methyl-trans-hex-2-enoyl-ACPNAD+ oxidoreductase (A-specific) | 4-methyl-trans-hex-2-enoyl-ACP + H+ + NADH → 4-methyl-hexanoyl-ACP + NAD+ | cytosol | 1.3.1.9 | ERR2221377.contigs.RAST.CDS.1045 | -
4-methyl-hexanoyl-ACPmalonyl-[acyl-carrier-protein] C-acyltransferase (decarboxylating) | 4-methyl-hexanoyl-ACP + H+ + Malonyl-[acyl-carrier protein] → 6-methyl-3-oxo-octanoyl-ACP + acyl carrier protein + CO2 | cytosol | 2.3.1.41 | ERR2221377.contigs.RAST.CDS.1120 and ERR2221377.contigs.RAST.CDS.2354 | -
6-methyl-3-oxo-octanoyl-ACPNADP+ oxidoreductase | 6-methyl-3-oxo-octanoyl-ACP + H+ + NADPH ⇌ 6-methyl-3-hydroxy-octanoyl-ACP + NADP+ | cytosol | 1.1.1.100 | ERR2221377.contigs.RAST.CDS.425 or ERR2221377.contigs.RAST.CDS.2057 or ERR2221377.contigs.RAST.CDS.368 | -
6-methyl-3-hydroxy-octanoyl-ACP hydro-lyase | 6-methyl-3-hydroxy-octanoyl-ACP → 6-methyl-trans-oct-2-enoyl-ACP + H2O | cytosol | 4.2.1.59 | - | -
6-methyl-trans-oct-2-enoyl-ACPNAD+ oxidoreductase (A-specific) | 6-methyl-trans-oct-2-enoyl-ACP + H+ + NADH → 6-methyl-octanoyl-ACP + NAD+ | cytosol | 1.3.1.9 | ERR2221377.contigs.RAST.CDS.1045 | -
6-methyl-octanoyl-ACPmalonyl-[acyl-carrier-protein] C-acyltransferase (decarboxylating) | 6-methyl-octanoyl-ACP + H+ + Malonyl-[acyl-carrier protein] → 8-methyl-3-oxo-decanoyl-ACP + acyl carrier protein + CO2 | cytosol | 2.3.1.41 | ERR2221377.contigs.RAST.CDS.1120 and ERR2221377.contigs.RAST.CDS.2354 | -
8-methyl-3-oxo-decanoyl-ACPNADP+ oxidoreductase | 8-methyl-3-oxo-decanoyl-ACP + H+ + NADPH ⇌ 8-methyl-3-hydroxy-decanoyl-ACP + NADP+ | cytosol | 1.1.1.100 | ERR2221377.contigs.RAST.CDS.2057 or ERR2221377.contigs.RAST.CDS.368 or ERR2221377.contigs.RAST.CDS.425 | -
8-methyl-3-hydroxy-decanoyl-ACP hydro-lyase | 8-methyl-3-hydroxy-decanoyl-ACP → 8-methyl-trans-dec-2-enoyl-ACP + H2O | cytosol | 4.2.1.59 | - | -
8-methyl-trans-dec-2-enoyl-ACPNAD+ oxidoreductase (A-specific) | 8-methyl-trans-dec-2-enoyl-ACP + H+ + NADH → 8-methyl-decanoyl-ACP + NAD+ | cytosol | 1.3.1.9 | ERR2221377.contigs.RAST.CDS.1045 | -
8-methyl-decanoyl-ACPmalonyl-[acyl-carrier-protein] C-acyltransferase (decarboxylating) | 8-methyl-decanoyl-ACP + H+ + Malonyl-[acyl-carrier protein] → 10-methyl-3-oxo-dodecanoyl-ACP + acyl carrier protein + CO2 | cytosol | 2.3.1.41 | ERR2221377.contigs.RAST.CDS.2354 and ERR2221377.contigs.RAST.CDS.1120 | -
10-methyl-3-oxo-dodecanoyl-ACPNADP+ oxidoreductase | 10-methyl-3-oxo-dodecanoyl-ACP + H+ + NADPH ⇌ 10-methyl-3-hydroxy-dodecanoyl-ACP + NADP+ | cytosol | 1.1.1.100 | ERR2221377.contigs.RAST.CDS.2057 or ERR2221377.contigs.RAST.CDS.368 or ERR2221377.contigs.RAST.CDS.425 | -
10-methyl-3-hydroxy-dodecanoyl-ACP hydro-lyase | 10-methyl-3-hydroxy-dodecanoyl-ACP → 10-methyl-trans-dodec-2-enoyl-ACP + H2O | cytosol | 4.2.1.59 | - | -
10-methyl-trans-dodec-2-enoyl-ACPNAD+ oxidoreductase (A-specific) | 10-methyl-trans-dodec-2-enoyl-ACP + H+ + NADH → 10-methyl-dodecanoyl-ACP + NAD+ | cytosol | 1.3.1.9 | ERR2221377.contigs.RAST.CDS.1045 | -
4-methyl-pentanoyl-ACPmalonyl-[acyl-carrier-protein] C-acyltransferase (decarboxylating) | 4-methyl-pentanoyl-ACP + H+ + Malonyl-[acyl-carrier protein] → 6-methyl-3-oxo-heptanoyl-ACP + acyl carrier protein + CO2 | cytosol | 2.3.1.41 | ERR2221377.contigs.RAST.CDS.1120 and ERR2221377.contigs.RAST.CDS.2354 | -
6-methyl-3-oxo-heptanoyl-ACPNADP+ oxidoreductase | 6-methyl-3-oxo-heptanoyl-ACP + H+ + NADPH ⇌ 6-methyl-3-hydroxy-heptanoyl-ACP + NADP+ | cytosol | 1.1.1.100 | ERR2221377.contigs.RAST.CDS.368 or ERR2221377.contigs.RAST.CDS.2057 or ERR2221377.contigs.RAST.CDS.425 | -
3-oxoacyl-[acyl-carrier-protein] synthase (n-C6:0) | Butyryl-ACP (n-C4:0ACP) + H+ + Malonyl-[acyl-carrier protein] → 3-Oxohexanoyl-[acyl-carrier protein] + acyl carrier protein + CO2 | cytosol | 2.3.1.41 | ERR2221377.contigs.RAST.CDS.2354 and ERR2221377.contigs.RAST.CDS.1120 | -
3-oxoacyl-[acyl-carrier-protein] reductase (n-C6:0) | 3-Oxohexanoyl-[acyl-carrier protein] + H+ + NADPH ⇌ (R)-3-Hydroxyhexanoyl-[acyl-carrier protein] + NADP+ | cytosol | 1.1.1.100 | ERR2221377.contigs.RAST.CDS.425 or ERR2221377.contigs.RAST.CDS.2057 or ERR2221377.contigs.RAST.CDS.368 | -
6-methyl-heptanoyl-ACPmalonyl-[acyl-carrier-protein] C-acyltransferase (decarboxylating) | 6-methyl-heptanoyl-ACP + H+ + Malonyl-[acyl-carrier protein] → 8-methyl-3-oxo-nonanoyl-ACP + acyl carrier protein + CO2 | cytosol | 2.3.1.41 | ERR2221377.contigs.RAST.CDS.2354 and ERR2221377.contigs.RAST.CDS.1120 | -
8-methyl-3-oxo-nonanoyl-ACPNADP+ oxidoreductase | 8-methyl-3-oxo-nonanoyl-ACP + H+ + NADPH ⇌ 8-methyl-3-hydroxy-nonanoyl-ACP + NADP+ | cytosol | 1.1.1.100 | ERR2221377.contigs.RAST.CDS.425 or ERR2221377.contigs.RAST.CDS.368 or ERR2221377.contigs.RAST.CDS.2057 | -
3-oxoacyl-[acyl-carrier-protein] synthase (n-C8:0) | H+ + Hexanoyl-ACP (n-C6:0ACP) + Malonyl-[acyl-carrier protein] → 3-Oxooctanoyl-[acyl-carrier protein] + acyl carrier protein + CO2 | cytosol | 2.3.1.41 | ERR2221377.contigs.RAST.CDS.2354 and ERR2221377.contigs.RAST.CDS.1120 | -
3-oxoacyl-[acyl-carrier-protein] reductase (n-C8:0) | 3-Oxooctanoyl-[acyl-carrier protein] + H+ + NADPH ⇌ (R)-3-Hydroxyoctanoyl-[acyl-carrier protein] + NADP+ | cytosol | 1.1.1.100 | ERR2221377.contigs.RAST.CDS.2057 or ERR2221377.contigs.RAST.CDS.368 or ERR2221377.contigs.RAST.CDS.425 | -
8-methyl-nonanoyl-ACPmalonyl-[acyl-carrier-protein] C-acyltransferase (decarboxylating) | 8-methyl-nonanoyl-ACP + H+ + Malonyl-[acyl-carrier protein] → 10-methyl-3-oxo-undecanoyl-ACP + acyl carrier protein + CO2 | cytosol | 2.3.1.41 | ERR2221377.contigs.RAST.CDS.1120 and ERR2221377.contigs.RAST.CDS.2354 | -
10-methyl-3-oxo-undecanoyl-ACPNADP+ oxidoreductase | 10-methyl-3-oxo-undecanoyl-ACP + H+ + NADPH ⇌ 10-methyl-3-hydroxy-undecanoyl-ACP + NADP+ | cytosol | 1.1.1.100 | ERR2221377.contigs.RAST.CDS.2057 or ERR2221377.contigs.RAST.CDS.368 or ERR2221377.contigs.RAST.CDS.425 | -
beta-ketoacyl-ACP synthase | Acetyl-ACP + H+ + Malonyl-[acyl-carrier protein] → acyl carrier protein + Acetoacetyl-ACP + CO2 | cytosol | 2.3.1.41 | ERR2221377.contigs.RAST.CDS.1120 and ERR2221377.contigs.RAST.CDS.2354 | -
3-oxoacyl-[acyl-carrier-protein] reductase (n-C4:0) | Acetoacetyl-ACP + H+ + NADPH ⇌ (3R)-3-Hydroxyacyl-[acyl-carrier protein] + NADP+ | cytosol | 1.1.1.100 | ERR2221377.contigs.RAST.CDS.425 or ERR2221377.contigs.RAST.CDS.2057 or ERR2221377.contigs.RAST.CDS.368 | -
10-methyl-trans-undec-2-enoyl-ACPNAD+ oxidoreductase (A-specific) | 10-methyl-trans-undec-2-enoyl-ACP + H+ + NADH → 10-methyl-undecanoyl-ACP + NAD+ | cytosol | 1.3.1.9 | ERR2221377.contigs.RAST.CDS.1045 | -
enoyl-[acyl-carrier-protein] reductase (NADH) (n-C12:0) | H+ + NADH + trans-Dodec-2-enoyl-[acyl-carrier protein] → Dodecanoyl-ACP (n-C12:0ACP) + NAD+ | cytosol | 1.3.1.9 | ERR2221377.contigs.RAST.CDS.1045 | -
12-methyl-trans-tridec-2-enoyl-ACPNAD+ oxidoreductase (A-specific) | 12-methyl-trans-tridec-2-enoyl-ACP + H+ + NADH → 12-methyl-tridecanoyl-ACP + NAD+ | cytosol | 1.3.1.9 | ERR2221377.contigs.RAST.CDS.1045 | -
enoyl-[acyl-carrier-protein] reductase (NADH) (n-C14:0) | H+ + NADH + trans-Tetradec-2-enoyl-[acyl-carrier protein] → Myristoyl-ACP (n-C14:0ACP) + NAD+ | cytosol | 1.3.1.9 | ERR2221377.contigs.RAST.CDS.1045 | -
14-methyl-trans-pentadec-2-enoyl-ACPNAD+ oxidoreductase (A-specific) | 14-methyl-trans-pentadec-2-enoyl-ACP + H+ + NADH → 14-methyl-pentadecanoyl-ACP + NAD+ | cytosol | 1.3.1.9 | ERR2221377.contigs.RAST.CDS.1045 | -
enoyl-[acyl-carrier-protein] reductase (NADH) (n-C16:0) | H+ + NADH + trans-Hexadec-2-enoyl-[acyl-carrier protein] → NAD+ + Palmitoyl-ACP (n-C16:0ACP) | cytosol | 1.3.1.9 | ERR2221377.contigs.RAST.CDS.1045 | -
enoyl-[acyl-carrier-protein] reductase (NADH) (n-C18:0) | H+ + NADH + trans-octadec-2-enoyl-[acyl-carrier protein] → NAD+ + Octadecanoyl-ACP (n-C18:0ACP) | cytosol | 1.3.1.9 | ERR2221377.contigs.RAST.CDS.1045 | -
enoyl-[acyl-carrier-protein] reductase (NADH) (n-C4:0) | But-2-enoyl-[acyl-carrier protein] + H+ + NADH → Butyryl-ACP (n-C4:0ACP) + NAD+ | cytosol | 1.3.1.9 | ERR2221377.contigs.RAST.CDS.1045 | -
4-methyl-trans-pent-2-enoyl-ACPNAD+ oxidoreductase (A-specific) | 4-methyl-trans-pent-2-enoyl-ACP + H+ + NADH → 4-methyl-pentanoyl-ACP + NAD+ | cytosol | 1.3.1.9 | ERR2221377.contigs.RAST.CDS.1045 | -
enoyl-[acyl-carrier-protein] reductase (NADH) (n-C6:0) | H+ + NADH + trans-Hex-2-enoyl-[acyl-carrier protein] → Hexanoyl-ACP (n-C6:0ACP) + NAD+ | cytosol | 1.3.1.9 | ERR2221377.contigs.RAST.CDS.1045 | -
6-methyl-trans-hept-2-enoyl-ACPNAD+ oxidoreductase (A-specific) | 6-methyl-trans-hept-2-enoyl-ACP + H+ + NADH → 6-methyl-heptanoyl-ACP + NAD+ | cytosol | 1.3.1.9 | ERR2221377.contigs.RAST.CDS.1045 | -
enoyl-[acyl-carrier-protein] reductase (NADH) (n-C8:0) | H+ + NADH + trans-Oct-2-enoyl-[acyl-carrier protein] → NAD+ + Octanoyl-ACP (n-C8:0ACP) | cytosol | 1.3.1.9 | ERR2221377.contigs.RAST.CDS.1045 | -
8-methyl-trans-non-2-enoyl-ACPNAD+ oxidoreductase (A-specific) | 8-methyl-trans-non-2-enoyl-ACP + H+ + NADH → 8-methyl-nonanoyl-ACP + NAD+ | cytosol | 1.3.1.9 | ERR2221377.contigs.RAST.CDS.1045 | -
Fatty-Acid- Coenzyme A Ligase (Tetradecanoate) | ATP + CoA + tetradecanoate (n-C14:0) → AMP + Diphosphate + Tetradecanoyl-CoA (n-C14:0CoA) | cytosol | 6.2.1.3 | ERR2221377.contigs.RAST.CDS.2311 or ERR2221377.contigs.RAST.CDS.2203 or ERR2221377.contigs.RAST.CDS.140 | -
C160 Fatty Acid Activation | ATP + CoA + Hexadecanoate (n-C16:0) → AMP + Palmitoyl-CoA (n-C16:0CoA) + Diphosphate | cytosol | 6.2.1.3 | ERR2221377.contigs.RAST.CDS.2311 or ERR2221377.contigs.RAST.CDS.2203 or ERR2221377.contigs.RAST.CDS.140 | -
Fatty-Acid- Coenzyme A Ligase (Hexadecenoate) | ATP + CoA + Hexadecenoate (n-C16:1) ⇌ AMP + Hexadecenoyl-CoA (n-C16:1CoA) + Diphosphate | cytosol | - | ERR2221377.contigs.RAST.CDS.2311 or ERR2221377.contigs.RAST.CDS.2203 or ERR2221377.contigs.RAST.CDS.140 | -
C180 Fatty Acid Activation | ATP + CoA + octadecanoate (n-C18:0) → AMP + Diphosphate + Stearoyl-CoA (n-C18:0CoA) | cytosol | 6.2.1.3 | ERR2221377.contigs.RAST.CDS.2203 or ERR2221377.contigs.RAST.CDS.2311 or ERR2221377.contigs.RAST.CDS.140 | -
C181 Fatty Acid Activation | ATP + CoA + octadecenoate (n-C18:1) → AMP + Octadecenoyl-CoA (n-C18:1CoA) + Diphosphate | cytosol | 6.2.1.3 | ERR2221377.contigs.RAST.CDS.2311 or ERR2221377.contigs.RAST.CDS.2203 or ERR2221377.contigs.RAST.CDS.140 | -
fatty-acid--CoA ligase (ANTEISO15) | ATP + CoA + Fatty acid (Anteiso-C15:0) ⇌ fa4coa,Anteiso-C15:0 CoA Anteisopentadecanoyl-CoA + AMP + Diphosphate | cytosol | 6.2.1.3 | ERR2221377.contigs.RAST.CDS.140 or ERR2221377.contigs.RAST.CDS.2203 or ERR2221377.contigs.RAST.CDS.2311 | -
fatty-acid--CoA ligase (ANTEISO17) | ATP + CoA + Fatty acid (Anteiso-C17:0) ⇌ fa12coa,Anteiso-C17:0 CoA Anteisoheptadecanoyl-CoA + AMP + Diphosphate | cytosol | 6.2.1.3 | ERR2221377.contigs.RAST.CDS.140 or ERR2221377.contigs.RAST.CDS.2311 or ERR2221377.contigs.RAST.CDS.2203 | -
fatty-acid--CoA ligase (ISO14) | ATP + CoA + Fatty acid (Iso-C14:0) ⇌ AMP + fa1coa,Iso-C14:0 CoA Isotetradecanoyl-CoA + Diphosphate | cytosol | 6.2.1.3 | ERR2221377.contigs.RAST.CDS.2203 or ERR2221377.contigs.RAST.CDS.2311 or ERR2221377.contigs.RAST.CDS.140 | -
fatty-acid--CoA ligase (ISO15) | ATP + CoA + Fatty acid (Iso-C15:0) ⇌ AMP + fa3coa,Iso-C15:0 CoA Isopentadecanoyl-CoA + Diphosphate | cytosol | 6.2.1.3 | ERR2221377.contigs.RAST.CDS.2311 or ERR2221377.contigs.RAST.CDS.2203 or ERR2221377.contigs.RAST.CDS.140 | -
fatty-acid--CoA ligase (ISO16) | ATP + CoA + Fatty acid (iso-C16:0) ⇌ AMP + fa6coa,Iso-C16:0 CoA Isohexadecanoyl-CoA + Diphosphate | cytosol | 6.2.1.3 | ERR2221377.contigs.RAST.CDS.140 or ERR2221377.contigs.RAST.CDS.2203 or ERR2221377.contigs.RAST.CDS.2311 | -
fatty-acid--CoA ligase (ISO17) | ATP + CoA + Fatty acid (Iso-C17:0) ⇌ AMP + fa11coa, Iso-C17:0 CoA Isoheptadecanoyl-CoA + Diphosphate | cytosol | 6.2.1.3 | ERR2221377.contigs.RAST.CDS.140 or ERR2221377.contigs.RAST.CDS.2203 or ERR2221377.contigs.RAST.CDS.2311 | -

Genes: ERR2221377.contigs.RAST.CDS.425, ERR2221377.contigs.RAST.CDS.368, ERR2221377.contigs.RAST.CDS.2057, ERR2221377.contigs.RAST.CDS.1120, ERR2221377.contigs.RAST.CDS.2354, ERR2221377.contigs.RAST.CDS.1045, ERR2221377.contigs.RAST.CDS.2311, ERR2221377.contigs.RAST.CDS.2203, ERR2221377.contigs.RAST.CDS.140

Subsystem: Fatty acid synthesis